Fatty acid synthesis in Clostridium difficile NAP08
Subsystem of AGORA 1.03 Clostridium difficile NAP08, a genome-scale metabolic model of Clostridium difficile NAP08. It holds 95 reactions and 9 genes.

1. 3-oxoacyl-[acyl-carrier-protein] synthase (n-C10:0) (3OAS100), EC 2.3.1.86
   H+ + Malonyl-[acyl-carrier protein] + Octanoyl-ACP (n-C8:0ACP) → 3-Oxodecanoyl-[acyl-carrier protein] + acyl carrier protein + CO2  (cytosol)
   Genes: 525259.3.peg.2561 and 525259.3.peg.2566

2. 3-oxoacyl-[acyl-carrier-protein] reductase (n-C10:0) (3OAR100), EC 1.1.1.100, 2.3.1.-, 2.3.1.85
   3-Oxodecanoyl-[acyl-carrier protein] + H+ + NADPH ⇌ (R)-3-Hydroxydecanoyl-[acyl-carrier protein] + NADP+  (cytosol)
   Genes: 525259.3.peg.2564 or 525259.3.peg.3398 or 525259.3.peg.752

3. 3-hydroxyacyl-[acyl-carrier-protein] dehydratase (n-C10:0) (3HAD100), EC 2.3.1.-, 2.3.1.85, 2.3.1.86
   (R)-3-Hydroxydecanoyl-[acyl-carrier protein] → H2O + trans-Dec-2-enoyl-[acyl-carrier protein]  (cytosol)
   Genes: 525259.3.peg.3197

4. acyl-[acyl-carrier-protein] synthetase  (n-C12:0) (AACPS7), EC 6.2.1.
   acyl carrier protein + ATP + laurate → AMP + Dodecanoyl-ACP (n-C12:0ACP) + Diphosphate  (cytosol)

5. 3-oxoacyl-[acyl-carrier-protein] synthase (n-C14:0) (3OAS140), EC 2.3.1.86
   Dodecanoyl-ACP (n-C12:0ACP) + H+ + Malonyl-[acyl-carrier protein] → 3-Oxotetradecanoyl-[acyl-carrier protein] + acyl carrier protein + CO2  (cytosol)
   Genes: 525259.3.peg.2561 and 525259.3.peg.2566

6. 3-oxoacyl-[acyl-carrier-protein] reductase (n-C14:0) (3OAR140), EC 1.1.1.100, 2.3.1.-, 2.3.1.85
   3-Oxotetradecanoyl-[acyl-carrier protein] + H+ + NADPH ⇌ (R)-3-Hydroxytetradecanoyl-[acyl-carrier protein] + NADP+  (cytosol)
   Genes: 525259.3.peg.2564 or 525259.3.peg.3398 or 525259.3.peg.752

7. 3-hydroxyacyl-[acyl-carrier-protein] dehydratase (n-C14:0) (3HAD140), EC 2.3.1.-, 2.3.1.85, 2.3.1.86
   (R)-3-Hydroxytetradecanoyl-[acyl-carrier protein] → H2O + trans-Tetradec-2-enoyl-[acyl-carrier protein]  (cytosol)
   Genes: 525259.3.peg.3197

8. 10-methyl-undecanoyl-ACPmalonyl-[acyl-carrier-protein] C-acyltransferase (decarboxylating) (3OAS10M11)
   10-methyl-undecanoyl-ACP + H+ + Malonyl-[acyl-carrier protein] → 12-methyl-3-oxo-tridecanoyl-ACP + acyl carrier protein + CO2  (cytosol)
   Genes: 525259.3.peg.2561 and 525259.3.peg.2566

9. 12-methyl-3-oxo-tridecanoyl-ACPNADP+ oxidoreductase (3OAR12M13)
   12-methyl-3-oxo-tridecanoyl-ACP + H+ + NADPH ⇌ 12-methyl-3-hydroxy-tridecanoyl-ACP + NADP+  (cytosol)
   Genes: 525259.3.peg.2564 or 525259.3.peg.3398 or 525259.3.peg.752

10. 12-methyl-3-hydroxy-tridecanoyl-ACP hydro-lyase (3HAD12M13)
   12-methyl-3-hydroxy-tridecanoyl-ACP → 12-methyl-trans-tridec-2-enoyl-ACP + H2O  (cytosol)
   Genes: 525259.3.peg.3197

11. 10-methyl-dodecanoyl-ACPmalonyl-[acyl-carrier-protein] C-acyltransferase (decarboxylating) (3OAS10M12)
   10-methyl-dodecanoyl-ACP + H+ + Malonyl-[acyl-carrier protein] → 12-methyl-3-oxo-tetra-decanoyl-ACP + acyl carrier protein + CO2  (cytosol)
   Genes: 525259.3.peg.2561 and 525259.3.peg.2566

12. 12-methyl-3-oxo-tetra-decanoyl-ACPNADP+ oxidoreductase (3OAR12M14)
   12-methyl-3-oxo-tetra-decanoyl-ACP + H+ + NADPH ⇌ 12-methyl-3-hydroxy-tetra-decanoyl-ACP + NADP+  (cytosol)
   Genes: 525259.3.peg.2564 or 525259.3.peg.3398 or 525259.3.peg.752

13. 12-methyl-3-hydroxy-tetra-decanoyl-ACP hydro-lyase (3HAD12M14)
   12-methyl-3-hydroxy-tetra-decanoyl-ACP → 12-methyl-trans-tetra-dec-2-enoyl-ACP + H2O  (cytosol)
   Genes: 525259.3.peg.3197

14. 11-methyl-dodecanoyl-ACPmalonyl-[acyl-carrier-protein] C-acyltransferase (decarboxylating) (3OAS11M12)
   11-methyl-dodecanoyl-ACP + H+ + Malonyl-[acyl-carrier protein] → 13-methyl-3-oxo-tetra-decanoyl-ACP + acyl carrier protein + CO2  (cytosol)
   Genes: 525259.3.peg.2561 and 525259.3.peg.2566

15. 13-methyl-3-oxo-tetra-decanoyl-ACPNADP+ oxidoreductase (3OAR13M14)
   13-methyl-3-oxo-tetra-decanoyl-ACP + H+ + NADPH ⇌ 13-methyl-3-hydroxy-tetra-decanoyl-ACP + NADP+  (cytosol)
   Genes: 525259.3.peg.2564 or 525259.3.peg.3398 or 525259.3.peg.752

16. 13-methyl-3-hydroxy-tetra-decanoyl-ACP hydro-lyase (3HAD13M14)
   13-methyl-3-hydroxy-tetra-decanoyl-ACP → 13-methyl-trans-tetra-dec-2-enoyl-ACP + H2O  (cytosol)
   Genes: 525259.3.peg.3197

17. 3-oxoacyl-[acyl-carrier-protein] synthase (n-C12:0) (3OAS120), EC 2.3.1.86
   Decanoyl-ACP (n-C10:0ACP) + H+ + Malonyl-[acyl-carrier protein] → 3-Oxododecanoyl-[acyl-carrier protein] + acyl carrier protein + CO2  (cytosol)
   Genes: 525259.3.peg.2561 and 525259.3.peg.2566

18. 3-oxoacyl-[acyl-carrier-protein] reductase (n-C12:0) (3OAR120), EC 1.1.1.100, 2.3.1.-, 2.3.1.85
   3-Oxododecanoyl-[acyl-carrier protein] + H+ + NADPH ⇌ (R)-3-Hydroxydodecanoyl-[acyl-carrier protein] + NADP+  (cytosol)
   Genes: 525259.3.peg.2564 or 525259.3.peg.3398 or 525259.3.peg.752

19. 3-hydroxyacyl-[acyl-carrier-protein] dehydratase (n-C12:0) (3HAD120), EC 2.3.1.-, 2.3.1.85, 2.3.1.86
   (R)-3-Hydroxydodecanoyl-[acyl-carrier protein] → H2O + trans-Dodec-2-enoyl-[acyl-carrier protein]  (cytosol)
   Genes: 525259.3.peg.3197

20. 12-methyl-tridecanoyl-ACPmalonyl-[acyl-carrier-protein] C-acyltransferase (decarboxylating) (3OAS12M13)
   12-methyl-tridecanoyl-ACP + H+ + Malonyl-[acyl-carrier protein] → 14-methyl-3-oxo-pentadecanoyl-ACP + acyl carrier protein + CO2  (cytosol)
   Genes: 525259.3.peg.2561 and 525259.3.peg.2566

21. 14-methyl-3-oxo-pentadecanoyl-ACPNADP+ oxidoreductase (3OAR14M15)
   14-methyl-3-oxo-pentadecanoyl-ACP + H+ + NADPH ⇌ 14-methyl-3-hydroxy-pentadecanoyl-ACP + NADP+  (cytosol)
   Genes: 525259.3.peg.2564 or 525259.3.peg.3398 or 525259.3.peg.752

22. 14-methyl-3-hydroxy-pentadecanoyl-ACP hydro-lyase (3HAD14M15)
   14-methyl-3-hydroxy-pentadecanoyl-ACP → 14-methyl-trans-pentadec-2-enoyl-ACP + H2O  (cytosol)
   Genes: 525259.3.peg.3197

23. 12-methyl-tetra-decanoyl-ACPmalonyl-[acyl-carrier-protein] C-acyltransferase (decarboxylating) (3OAS12M14)
   12-methyl-tetra-decanoyl-ACP + H+ + Malonyl-[acyl-carrier protein] → 14-methyl-3-oxo-hexa-decanoyl-ACP + acyl carrier protein + CO2  (cytosol)
   Genes: 525259.3.peg.2561 and 525259.3.peg.2566

24. 14-methyl-3-oxo-hexa-decanoyl-ACPNADP+ oxidoreductase (3OAR14M16)
   14-methyl-3-oxo-hexa-decanoyl-ACP + H+ + NADPH ⇌ 14-methyl-3-hydroxy-hexa-decanoyl-ACP + NADP+  (cytosol)
   Genes: 525259.3.peg.2564 or 525259.3.peg.3398 or 525259.3.peg.752

25. 14-methyl-3-hydroxy-hexa-decanoyl-ACP hydro-lyase (3HAD14M16)
   14-methyl-3-hydroxy-hexa-decanoyl-ACP → 14-methyl-trans-hexa-dec-2-enoyl-ACP + H2O  (cytosol)
   Genes: 525259.3.peg.3197

26. 13-methyl-tetra-decanoyl-ACPmalonyl-[acyl-carrier-protein] C-acyltransferase (decarboxylating) (3OAS13M14)
   13-methyl-tetra-decanoyl-ACP + H+ + Malonyl-[acyl-carrier protein] → 15-methyl-3-oxo-hexa-decanoyl-ACP + acyl carrier protein + CO2  (cytosol)
   Genes: 525259.3.peg.2561 and 525259.3.peg.2566

27. 15-methyl-3-oxo-hexa-decanoyl-ACPNADP+ oxidoreductase (3OAR15M16)
   15-methyl-3-oxo-hexa-decanoyl-ACP + H+ + NADPH ⇌ 15-methyl-3-hydroxy-hexa-decanoyl-ACP + NADP+  (cytosol)
   Genes: 525259.3.peg.2564 or 525259.3.peg.3398 or 525259.3.peg.752

28. 15-methyl-3-hydroxy-hexa-decanoyl-ACP hydro-lyase (3HAD15M16)
   15-methyl-3-hydroxy-hexa-decanoyl-ACP → 15-methyl-trans-hexa-dec-2-enoyl-ACP + H2O  (cytosol)
   Genes: 525259.3.peg.3197

29. 3-oxoacyl-[acyl-carrier-protein] synthase (n-C16:0) (3OAS160), EC 2.3.1.86
   H+ + Malonyl-[acyl-carrier protein] + Myristoyl-ACP (n-C14:0ACP) → 3-Oxohexadecanoyl-[acyl-carrier protein] + acyl carrier protein + CO2  (cytosol)
   Genes: 525259.3.peg.2561 and 525259.3.peg.2566

30. 3-oxoacyl-[acyl-carrier-protein] reductase (n-C16:0) (3OAR160), EC 1.1.1.100, 2.3.1.-, 2.3.1.85
   3-Oxohexadecanoyl-[acyl-carrier protein] + H+ + NADPH ⇌ R-3-hydroxypalmitoyl-[acyl-carrier protein] + NADP+  (cytosol)
   Genes: 525259.3.peg.2564 or 525259.3.peg.3398 or 525259.3.peg.752

31. 3-hydroxyacyl-[acyl-carrier-protein] dehydratase (n-C16:0) (3HAD160), EC 2.3.1.-, 2.3.1.85, 2.3.1.86
   R-3-hydroxypalmitoyl-[acyl-carrier protein] → H2O + trans-Hexadec-2-enoyl-[acyl-carrier protein]  (cytosol)
   Genes: 525259.3.peg.3197

32. 3-oxoacyl-[acyl-carrier-protein] synthase (n-C18:0) (3OAS180), EC 2.3.1.41
   H+ + Malonyl-[acyl-carrier protein] + Palmitoyl-ACP (n-C16:0ACP) → 3-Oxooctadecanoyl-[acyl-carrier protein] + acyl carrier protein + CO2  (cytosol)
   Genes: 525259.3.peg.2561 and 525259.3.peg.2566

33. 3-oxoacyl-[acyl-carrier-protein] reductase (n-C18:0) (3OAR180), EC 1.1.1.100
   3-Oxooctadecanoyl-[acyl-carrier protein] + H+ + NADPH ⇌ (R)-3-Hydroxyoctadecanoyl-[acyl-carrier protein] + NADP+  (cytosol)
   Genes: 525259.3.peg.2564 or 525259.3.peg.3398 or 525259.3.peg.752

34. 3-hydroxyacyl-[acyl-carrier-protein] dehydratase (n-C18:0) (3HAD180), EC 2.3.1.-, 4.2.1.-, 4.2.1.61
   (R)-3-Hydroxyoctadecanoyl-[acyl-carrier protein] → H2O + trans-octadec-2-enoyl-[acyl-carrier protein]  (cytosol)
   Genes: 525259.3.peg.3197

35. 2-methylpropionyl-ACPmalonyl-[acyl-carrier-protein] C-acyltransferase (decarboxylating) (3OAS2M3)
   2-methylpropionyl-ACP,isobutyryl-ACP + H+ + Malonyl-[acyl-carrier protein] → 4-methyl-3-oxo-pentanoyl-ACP + acyl carrier protein + CO2  (cytosol)
   Genes: 525259.3.peg.2561 and 525259.3.peg.2566

36. 4-methyl-3-oxo-pentanoyl-ACPNADP+ oxidoreductase (3OAR4M5)
   4-methyl-3-oxo-pentanoyl-ACP + H+ + NADPH ⇌ 4-methyl-3-hydroxy-pentanoyl-ACP + NADP+  (cytosol)
   Genes: 525259.3.peg.2564 or 525259.3.peg.3398 or 525259.3.peg.752

37. 4-methyl-3-hydroxy-pentanoyl-ACP hydro-lyase (3HAD4M5)
   4-methyl-3-hydroxy-pentanoyl-ACP → 4-methyl-trans-pent-2-enoyl-ACP + H2O  (cytosol)
   Genes: 525259.3.peg.3197

38. 3-methylbutanoyl-ACPmalonyl-[acyl-carrier-protein] C-acyltransferase (decarboxylating) (3OAS3M4)
   3-methylbutanoyl-ACP,isovaleryl-ACP + H+ + Malonyl-[acyl-carrier protein] → 5-methyl-3-oxo-hexanoyl-ACP + acyl carrier protein + CO2  (cytosol)
   Genes: 525259.3.peg.2561 and 525259.3.peg.2566

39. 5-methyl-3-oxo-hexanoyl-ACPNADP+ oxidoreductase (3OAR5M6)
   5-methyl-3-oxo-hexanoyl-ACP + H+ + NADPH ⇌ 5-methyl-3-hydroxy-hexanoyl-ACP + NADP+  (cytosol)
   Genes: 525259.3.peg.2564 or 525259.3.peg.3398 or 525259.3.peg.752

40. 5-methyl-3-hydroxy-hexanoyl-ACP hydro-lyase (3HAD5M6)
   5-methyl-3-hydroxy-hexanoyl-ACP → 5-methyl-trans-hex-2-enoyl-ACP + H2O  (cytosol)
   Genes: 525259.3.peg.3197

41. 4-methyl-3-oxo-hexanoyl-ACPmalonyl-[acyl-carrier-protein] C-acyltransferase (decarboxylating) (3OAS4M3O6)
   2-methylbutanoyl-ACP,2-methylbutyryl-ACP + H+ + Malonyl-[acyl-carrier protein] → 4-methyl-3-oxo-hexanoyl-ACP + acyl carrier protein + CO2  (cytosol)
   Genes: 525259.3.peg.2561 and 525259.3.peg.2566

42. 4-methyl-3-oxo-hexanoyl-ACPNADP+ oxidoreductase (3OAR4M6)
   4-methyl-3-oxo-hexanoyl-ACP + H+ + NADPH ⇌ 4-methyl-3-hydroxy-hexanoyl-ACP + NADP+  (cytosol)
   Genes: 525259.3.peg.2564 or 525259.3.peg.3398 or 525259.3.peg.752

43. 4-methyl-3-hydroxy-hexanoyl-ACP hydro-lyase (3HAD4M6)
   4-methyl-3-hydroxy-hexanoyl-ACP → 4-methyl-trans-hex-2-enoyl-ACP + H2O  (cytosol)
   Genes: 525259.3.peg.3197

44. 4-methyl-pentanoyl-ACPmalonyl-[acyl-carrier-protein] C-acyltransferase (decarboxylating) (3OAS4M5)
   4-methyl-pentanoyl-ACP + H+ + Malonyl-[acyl-carrier protein] → 6-methyl-3-oxo-heptanoyl-ACP + acyl carrier protein + CO2  (cytosol)
   Genes: 525259.3.peg.2561 and 525259.3.peg.2566

45. 6-methyl-3-oxo-heptanoyl-ACPNADP+ oxidoreductase (3OAR6M7)
   6-methyl-3-oxo-heptanoyl-ACP + H+ + NADPH ⇌ 6-methyl-3-hydroxy-heptanoyl-ACP + NADP+  (cytosol)
   Genes: 525259.3.peg.2564 or 525259.3.peg.3398 or 525259.3.peg.752

46. 6-methyl-3-hydroxy-heptanoyl-ACP hydro-lyase (3HAD6M7)
   6-methyl-3-hydroxy-heptanoyl-ACP → 6-methyl-trans-hept-2-enoyl-ACP + H2O  (cytosol)
   Genes: 525259.3.peg.3197

47. 4-methyl-hexanoyl-ACPmalonyl-[acyl-carrier-protein] C-acyltransferase (decarboxylating) (3OAS4M6)
   4-methyl-hexanoyl-ACP + H+ + Malonyl-[acyl-carrier protein] → 6-methyl-3-oxo-octanoyl-ACP + acyl carrier protein + CO2  (cytosol)
   Genes: 525259.3.peg.2561 and 525259.3.peg.2566

48. 6-methyl-3-oxo-octanoyl-ACPNADP+ oxidoreductase (3OAR6M8)
   6-methyl-3-oxo-octanoyl-ACP + H+ + NADPH ⇌ 6-methyl-3-hydroxy-octanoyl-ACP + NADP+  (cytosol)
   Genes: 525259.3.peg.2564 or 525259.3.peg.3398 or 525259.3.peg.752

49. 6-methyl-3-hydroxy-octanoyl-ACP hydro-lyase (3HAD6M8)
   6-methyl-3-hydroxy-octanoyl-ACP → 6-methyl-trans-oct-2-enoyl-ACP + H2O  (cytosol)
   Genes: 525259.3.peg.3197

50. 5-methyl-hexanoyl-ACPmalonyl-[acyl-carrier-protein] C-acyltransferase (decarboxylating) (3OAS5M6)
   5-methyl-hexanoyl-ACP + H+ + Malonyl-[acyl-carrier protein] → 7-methyl-3-oxo-octanoyl-ACP + acyl carrier protein + CO2  (cytosol)
   Genes: 525259.3.peg.2561 and 525259.3.peg.2566

51. 7-methyl-3-oxo-octanoyl-ACPNADP+ oxidoreductase (3OAR7M8)
   7-methyl-3-oxo-octanoyl-ACP + H+ + NADPH ⇌ 7-methyl-3-hydroxy-octanoyl-ACP + NADP+  (cytosol)
   Genes: 525259.3.peg.2564 or 525259.3.peg.3398 or 525259.3.peg.752

52. 7-methyl-3-hydroxy-octanoyl-ACP hydro-lyase (3HAD7M8)
   7-methyl-3-hydroxy-octanoyl-ACP → 7-methyl-trans-oct-2-enoyl-ACP + H2O  (cytosol)
   Genes: 525259.3.peg.3197

53. 3-oxoacyl-[acyl-carrier-protein] synthase (n-C6:0) (3OAS60), EC 2.3.1.86
   Butyryl-ACP (n-C4:0ACP) + H+ + Malonyl-[acyl-carrier protein] → 3-Oxohexanoyl-[acyl-carrier protein] + acyl carrier protein + CO2  (cytosol)
   Genes: 525259.3.peg.2561 and 525259.3.peg.2566

54. 3-oxoacyl-[acyl-carrier-protein] reductase (n-C6:0) (3OAR60), EC 1.1.1.100, 2.3.1.-, 2.3.1.85
   3-Oxohexanoyl-[acyl-carrier protein] + H+ + NADPH ⇌ (R)-3-Hydroxyhexanoyl-[acyl-carrier protein] + NADP+  (cytosol)
   Genes: 525259.3.peg.2564 or 525259.3.peg.3398 or 525259.3.peg.752

55. 3-hydroxyacyl-[acyl-carrier-protein] dehydratase (n-C6:0) (3HAD60), EC 2.3.1.-, 2.3.1.85, 2.3.1.86
   (R)-3-Hydroxyhexanoyl-[acyl-carrier protein] → H2O + trans-Hex-2-enoyl-[acyl-carrier protein]  (cytosol)
   Genes: 525259.3.peg.3197

56. 6-methyl-heptanoyl-ACPmalonyl-[acyl-carrier-protein] C-acyltransferase (decarboxylating) (3OAS6M7)
   6-methyl-heptanoyl-ACP + H+ + Malonyl-[acyl-carrier protein] → 8-methyl-3-oxo-nonanoyl-ACP + acyl carrier protein + CO2  (cytosol)
   Genes: 525259.3.peg.2561 and 525259.3.peg.2566

57. 8-methyl-3-oxo-nonanoyl-ACPNADP+ oxidoreductase (3OAR8M9)
   8-methyl-3-oxo-nonanoyl-ACP + H+ + NADPH ⇌ 8-methyl-3-hydroxy-nonanoyl-ACP + NADP+  (cytosol)
   Genes: 525259.3.peg.2564 or 525259.3.peg.3398 or 525259.3.peg.752

58. 8-methyl-3-hydroxy-nonanoyl-ACP hydro-lyase (3HAD8M9)
   8-methyl-3-hydroxy-nonanoyl-ACP → 8-methyl-trans-non-2-enoyl-ACP + H2O  (cytosol)
   Genes: 525259.3.peg.3197

59. 6-methyl-octanoyl-ACPmalonyl-[acyl-carrier-protein] C-acyltransferase (decarboxylating) (3OAS6M8)
   6-methyl-octanoyl-ACP + H+ + Malonyl-[acyl-carrier protein] → 8-methyl-3-oxo-decanoyl-ACP + acyl carrier protein + CO2  (cytosol)
   Genes: 525259.3.peg.2561 and 525259.3.peg.2566

60. 8-methyl-3-oxo-decanoyl-ACPNADP+ oxidoreductase (3OAR8M10)
   8-methyl-3-oxo-decanoyl-ACP + H+ + NADPH ⇌ 8-methyl-3-hydroxy-decanoyl-ACP + NADP+  (cytosol)
   Genes: 525259.3.peg.2564 or 525259.3.peg.3398 or 525259.3.peg.752

61. 8-methyl-3-hydroxy-decanoyl-ACP hydro-lyase (3HAD8M10)
   8-methyl-3-hydroxy-decanoyl-ACP → 8-methyl-trans-dec-2-enoyl-ACP + H2O  (cytosol)
   Genes: 525259.3.peg.3197

62. 7-methyl-octanoyl-ACPmalonyl-[acyl-carrier-protein] C-acyltransferase (decarboxylating) (3OAS7M8)
   7-methyl-octanoyl-ACP + H+ + Malonyl-[acyl-carrier protein] → 9-methyl-3-oxo-decanoyl-ACP + acyl carrier protein + CO2  (cytosol)
   Genes: 525259.3.peg.2561 and 525259.3.peg.2566

63. 9-methyl-3-oxo-decanoyl-ACPNADP+ oxidoreductase (3OAR9M10)
   9-methyl-3-oxo-decanoyl-ACP + H+ + NADPH ⇌ 9-methyl-3-hydroxy-decanoyl-ACP + NADP+  (cytosol)
   Genes: 525259.3.peg.2564 or 525259.3.peg.3398 or 525259.3.peg.752

64. 9-methyl-3-hydroxy-decanoyl-ACP hydro-lyase (3HAD9M10)
   9-methyl-3-hydroxy-decanoyl-ACP → 9-methyl-trans-dec-2-enoyl-ACP + H2O  (cytosol)
   Genes: 525259.3.peg.3197

65. 3-oxoacyl-[acyl-carrier-protein] synthase (n-C8:0) (3OAS80), EC 2.3.1.86
   H+ + Hexanoyl-ACP (n-C6:0ACP) + Malonyl-[acyl-carrier protein] → 3-Oxooctanoyl-[acyl-carrier protein] + acyl carrier protein + CO2  (cytosol)
   Genes: 525259.3.peg.2561 and 525259.3.peg.2566

66. 3-oxoacyl-[acyl-carrier-protein] reductase (n-C8:0) (3OAR80), EC 1.1.1.100, 2.3.1.-, 2.3.1.85
   3-Oxooctanoyl-[acyl-carrier protein] + H+ + NADPH ⇌ (R)-3-Hydroxyoctanoyl-[acyl-carrier protein] + NADP+  (cytosol)
   Genes: 525259.3.peg.2564 or 525259.3.peg.3398 or 525259.3.peg.752

67. 3-hydroxyacyl-[acyl-carrier-protein] dehydratase (n-C8:0) (3HAD80), EC 2.3.1.-, 2.3.1.85, 2.3.1.86
   (R)-3-Hydroxyoctanoyl-[acyl-carrier protein] → H2O + trans-Oct-2-enoyl-[acyl-carrier protein]  (cytosol)
   Genes: 525259.3.peg.3197

68. 8-methyl-decanoyl-ACPmalonyl-[acyl-carrier-protein] C-acyltransferase (decarboxylating) (3OAS8M10)
   8-methyl-decanoyl-ACP + H+ + Malonyl-[acyl-carrier protein] → 10-methyl-3-oxo-dodecanoyl-ACP + acyl carrier protein + CO2  (cytosol)
   Genes: 525259.3.peg.2561 and 525259.3.peg.2566

69. 10-methyl-3-oxo-dodecanoyl-ACPNADP+ oxidoreductase (3OAR10M12)
   10-methyl-3-oxo-dodecanoyl-ACP + H+ + NADPH ⇌ 10-methyl-3-hydroxy-dodecanoyl-ACP + NADP+  (cytosol)
   Genes: 525259.3.peg.2564 or 525259.3.peg.3398 or 525259.3.peg.752

70. 10-methyl-3-hydroxy-dodecanoyl-ACP hydro-lyase (3HAD10M12)
   10-methyl-3-hydroxy-dodecanoyl-ACP → 10-methyl-trans-dodec-2-enoyl-ACP + H2O  (cytosol)
   Genes: 525259.3.peg.3197

71. 8-methyl-nonanoyl-ACPmalonyl-[acyl-carrier-protein] C-acyltransferase (decarboxylating) (3OAS8M9)
   8-methyl-nonanoyl-ACP + H+ + Malonyl-[acyl-carrier protein] → 10-methyl-3-oxo-undecanoyl-ACP + acyl carrier protein + CO2  (cytosol)
   Genes: 525259.3.peg.2561 and 525259.3.peg.2566

72. 10-methyl-3-oxo-undecanoyl-ACPNADP+ oxidoreductase (3OAR10M11)
   10-methyl-3-oxo-undecanoyl-ACP + H+ + NADPH ⇌ 10-methyl-3-hydroxy-undecanoyl-ACP + NADP+  (cytosol)
   Genes: 525259.3.peg.2564 or 525259.3.peg.3398 or 525259.3.peg.752

73. 10-methyl-3-hydroxy-undecanoyl-ACP hydro-lyase (3HAD10M11)
   10-methyl-3-hydroxy-undecanoyl-ACP → 10-methyl-trans-undec-2-enoyl-ACP + H2O  (cytosol)
   Genes: 525259.3.peg.3197

74. 9-methyl-decanoyl-ACPmalonyl-[acyl-carrier-protein] C-acyltransferase (decarboxylating) (3OAS9M10)
   9-methyl-decanoyl-ACP + H+ + Malonyl-[acyl-carrier protein] → 11-methyl-3-oxo-dodecanoyl-ACP + acyl carrier protein + CO2  (cytosol)
   Genes: 525259.3.peg.2561 and 525259.3.peg.2566

75. 11-methyl-3-oxo-dodecanoyl-ACPNADP+ oxidoreductase (3OAR11M12)
   11-methyl-3-oxo-dodecanoyl-ACP + H+ + NADPH ⇌ 11-methyl-3-hydroxy-dodecanoyl-ACP + NADP+  (cytosol)
   Genes: 525259.3.peg.2564 or 525259.3.peg.3398 or 525259.3.peg.752

76. 11-methyl-3-hydroxy-dodecanoyl-ACP hydro-lyase (3HAD11M12)
   11-methyl-3-hydroxy-dodecanoyl-ACP → 11-methyl-trans-dodec-2-enoyl-ACP + H2O  (cytosol)
   Genes: 525259.3.peg.3197

77. 3-hydroxyacyl-CoA dehydratase (3-hydroxyisobutyryl-CoA) (ECOAH12), EC 4.2.1.17
   2-Methylprop-2-enoyl-CoA + H2O → (S)-3-Hydroxyisobutyryl-CoA  (cytosol)

78. 3-hydroxyacyl-CoA ((R)-3-hydroxybutanoyl-CoA) (ECOAH1R)
   (R)-3-hydroxybutanoyl-CoA(4-) ⇌ crotonoyl-CoA(4-) + H2O  (cytosol)
   Genes: 525259.3.peg.1830 or 525259.3.peg.2355

79. 3-hydroxyacyl-CoA dehydratase (3-hydroxybutanoyl-CoA) (ECOAH1), EC 4.2.1.150, 4.2.1.17, 4.2.1.55
   (S)-3-hydroxybutanoyl-CoA(4-) ⇌ crotonoyl-CoA(4-) + H2O  (cytosol)

80. fatty-acid--CoA ligase (tetradecanoate) (FACOAL140)
   ATP + CoA + tetradecanoate (n-C14:0) ⇌ AMP + Diphosphate + Tetradecanoyl-CoA (n-C14:0CoA)  (cytosol)
   Genes: 525259.3.peg.1272

81. fatty-acid--CoA ligase (hexadecanoate) (FACOAL160), EC 6.2.1.3
   ATP + CoA + Hexadecanoate (n-C16:0) ⇌ AMP + Palmitoyl-CoA (n-C16:0CoA) + Diphosphate  (cytosol)
   Genes: 525259.3.peg.1272

82. Fatty-Acid- Coenzyme A Ligase (Hexadecenoate) (FACOAL161)
   ATP + CoA + Hexadecenoate (n-C16:1) ⇌ AMP + Hexadecenoyl-CoA (n-C16:1CoA) + Diphosphate  (cytosol)
   Genes: 525259.3.peg.1272

83. fatty-acid--CoA ligase (octadecanoate) (FACOAL180), EC 6.2.1.3
   ATP + CoA + octadecanoate (n-C18:0) ⇌ AMP + Diphosphate + Stearoyl-CoA (n-C18:0CoA)  (cytosol)
   Genes: 525259.3.peg.1272

84. fatty-acid--CoA ligase (octadecenoate) (FACOAL181)
   ATP + CoA + octadecenoate (n-C18:1) ⇌ AMP + Octadecenoyl-CoA (n-C18:1CoA) + Diphosphate  (cytosol)
   Genes: 525259.3.peg.1272

85. fatty-acid--CoA ligase (ANTEISO15) (FACOALAI15)
   ATP + CoA + Fatty acid (Anteiso-C15:0) ⇌ fa4coa,Anteiso-C15:0 CoA Anteisopentadecanoyl-CoA + AMP + Diphosphate  (cytosol)
   Genes: 525259.3.peg.1272

86. fatty-acid--CoA ligase (ANTEISO17) (FACOALAI17)
   ATP + CoA + Fatty acid (Anteiso-C17:0) ⇌ fa12coa,Anteiso-C17:0 CoA Anteisoheptadecanoyl-CoA + AMP + Diphosphate  (cytosol)
   Genes: 525259.3.peg.1272

87. fatty-acid--CoA ligase (ISO14) (FACOALI14)
   ATP + CoA + Fatty acid (Iso-C14:0) ⇌ AMP + fa1coa,Iso-C14:0 CoA Isotetradecanoyl-CoA + Diphosphate  (cytosol)
   Genes: 525259.3.peg.1272

88. fatty-acid--CoA ligase (ISO15) (FACOALI15)
   ATP + CoA + Fatty acid (Iso-C15:0) ⇌ AMP + fa3coa,Iso-C15:0 CoA Isopentadecanoyl-CoA + Diphosphate  (cytosol)
   Genes: 525259.3.peg.1272

89. fatty-acid--CoA ligase (ISO16) (FACOALI16)
   ATP + CoA + Fatty acid (iso-C16:0) ⇌ AMP + fa6coa,Iso-C16:0 CoA Isohexadecanoyl-CoA + Diphosphate  (cytosol)
   Genes: 525259.3.peg.1272

90. fatty-acid--CoA ligase (ISO17) (FACOALI17)
   ATP + CoA + Fatty acid (Iso-C17:0) ⇌ AMP + fa11coa, Iso-C17:0 CoA Isoheptadecanoyl-CoA + Diphosphate  (cytosol)
   Genes: 525259.3.peg.1272

91. 3-hydroxyacyl-CoA dehydrogenase (acetoacetyl-CoA) (HACD1), EC 1.1.1.35
   Acetoacetyl-CoA + H+ + NADH ⇌ (S)-3-hydroxybutanoyl-CoA(4-) + NAD+  (cytosol)

92. beta-ketoacyl-ACP synthase (KAS14), EC 2.3.1.-, 2.3.1.179, 2.3.1.180
   Acetyl-ACP + H+ + Malonyl-[acyl-carrier protein] → acyl carrier protein + Acetoacetyl-ACP + CO2  (cytosol)
   Genes: 525259.3.peg.2561 and 525259.3.peg.2566

93. 3-oxoacyl-[acyl-carrier-protein] reductase (n-C4:0) (3OAR40), EC 1.1.1.100
   Acetoacetyl-ACP + H+ + NADPH ⇌ (3R)-3-Hydroxyacyl-[acyl-carrier protein] + NADP+  (cytosol)
   Genes: 525259.3.peg.2564 or 525259.3.peg.3398 or 525259.3.peg.752

94. 3-hydroxyacyl-[acyl-carrier-protein] dehydratase (n-C4:0) (3HAD40), EC 4.2.1.58
   (3R)-3-Hydroxyacyl-[acyl-carrier protein] → But-2-enoyl-[acyl-carrier protein] + H2O  (cytosol)
   Genes: 525259.3.peg.3197

95. 3-hydroxy-palmetoyl-ACP synthesis (KAS_HP)
   2 H+ + Malonyl-[acyl-carrier protein] + Myristoyl-ACP (n-C14:0ACP) + NADPH → R-3-hydroxypalmitoyl-[acyl-carrier protein] + acyl carrier protein + CO2 + NADP+  (cytosol)

Genes: 525259.3.peg.3197, 525259.3.peg.2564, 525259.3.peg.3398, 525259.3.peg.752, 525259.3.peg.2561, 525259.3.peg.2566, 525259.3.peg.1830, 525259.3.peg.2355, 525259.3.peg.1272